Tryptophan metabolism in Escherichia coli p0305293 12
Subsystem of AGORA2 Escherichia coli p0305293 12, a genome-scale metabolic model of Escherichia coli p0305293 12, version 2.01. It holds 11 reactions and 12 genes.

- 2 Acetyl-CoA <=> Acetoacetyl-CoA + CoA in the cytosol. Acetyl Coenzyme A C-Acetyltransferase (EC 2.3.1.9), encoded by (ECP030529312_RS14715 or ECP030529312_RS01345) or (ECP030529312_RS01345 or ECP030529312_RS14715 or ECP030529312_RS17285). Rhea 21039; KEGG R00238; MetaNetX MNXR95194.
- chorismate + L-glutamine => anthranilate + L-glutamate + H+ + Pyruvate in the cytosol. anthranilate synthase (EC 4.1.3.27), encoded by 1116100.3.1793_1.peg. MetaNetX MNXR32743.
- anthranilate + 5-Phospho-alpha-D-ribose 1-diphosphate => Diphosphate + N-(5-Phospho-D-ribosyl)anthranilate in the cytosol. anthranilate phosphoribosyltransferase (EC 2.4.2.18), encoded by 1116100.3.1792_5.peg. MetaNetX MNXR68365.
- N-(5-Phospho-D-ribosyl)anthranilate <=> 1-(2-Carboxyphenylamino)-1-deoxy-D-ribulose 5-phosphate in the cytosol. phosphoribosylanthranilate isomerase (EC 5.3.1.24), encoded by 1116100.3.1791_9_6.peg. MetaNetX MNXR4422.
- 1-(2-Carboxyphenylamino)-1-deoxy-D-ribulose 5-phosphate + H+ => C-(3-Indolyl)-glycerol 3-phosphate + CO2 + H2O in the cytosol. indole-3-glycerol-phosphate synthase (EC 4.1.1.48), encoded by 1116100.3.1791_9_6.peg. MetaNetX MNXR3091.
- C-(3-Indolyl)-glycerol 3-phosphate + L-serine => Glyceraldehyde 3-phosphate + H2O + L-tryptophan in the cytosol. tryptophan synthase (indoleglycerol phosphate) (EC 4.2.1.20), encoded by 1116100.3.1789_10.peg or 1116100.3.1790_11.peg. MetaNetX MNXR7565.
- C-(3-Indolyl)-glycerol 3-phosphate <=> Glyceraldehyde 3-phosphate + Indole in the cytosol. (1S,2R)-1-C-(indol-3-yl)glycerol 3-phosphate (EC 4.2.1.20), encoded by ECP030529312_RS08980 and ECP030529312_RS08975. MetaNetX MNXR9546.
- Indole + L-serine => H2O + L-tryptophan in the cytosol. tryptophan synthase (indole) (EC 4.2.1.122, 4.2.1.20), encoded by ECP030529312_RS08980 and ECP030529312_RS08975.
- O2 + L-tryptophan => CO2 + H2O + Indole-3-acetamide in the cytosol. Tryptophan 2-monooxygenase (EC 1.13.12.3), no gene assigned. MetaNetX MNXR7538.
- H2O + L-tryptophan => Indole + Ammonium + Pyruvate in the cytosol. Tryptophanase (L-tryptophan) irreversible, no gene assigned.
- chorismate + Ammonium => anthranilate + H2O + H+ + Pyruvate in the cytosol. anthranilate synthase 2 (EC 4.1.3.27), encoded by ECP030529312_RS08995 and ECP030529312_RS08990. MetaNetX MNXR81688.

Genes: ECP030529312_RS14715, ECP030529312_RS01345, ECP030529312_RS17285, 1116100.3.1792_5.peg, 1116100.3.1793_1.peg, ECP030529312_RS08995, ECP030529312_RS08990, 1116100.3.1791_9_6.peg, 1116100.3.1789_10.peg, 1116100.3.1790_11.peg, ECP030529312_RS08980, ECP030529312_RS08975